# 2-Oxocarboxylic acid metabolism - Roseomonas sp. FDAARGOS_362
KEGG pathway ros01210
Organism: Roseomonas sp. FDAARGOS_362 (Prokaryotes > Bacteria > Alphaproteobacteria > Roseomonas)
Derived from the reference map by orthology, which does not show that the pathway is active here.
Class: Pathway map

2-Oxocarboxylic acids, also called 2-oxo acids and alpha-keto acids, are the most elementary set of metabolites that includes pyruvate (2-oxopropanoate), 2-oxobutanoate, oxaloacetate (2-oxosuccinate) and 2-oxoglutarate. This diagram illustrates the architecture of chain extension and modification reaction modules for 2-oxocarboxylic acids. The chain extension module RM001 is a tricarboxylic pathway where acetyl-CoA derived carbon is used to extend the chain length by one. The chain modification modules RM002 (including RM032) and RM033, together with a reductive amination step (RC00006 or RC00036), generate basic and branched-chain amino acids, respectively. The modification module RM030 is used in the biosynthesis of glucosinolates, a class of plant secondary metabolites, for conversion to oxime followed by addition of thio-glucose moiety. Furthermore, the chain extension from 2-oxoadipate to 2-oxosuberate is followed by coenzyme B biosynthesis in methonogenic archaea.

Valine/isoleucine biosynthesis, pyruvate => valine / 2-oxobutanoate => isoleucine (module M00019, complete in this genome)
1) Pyruvate => (S)-2-Acetolactate. (S)-2-Acetolactate + CO2 <=> 2 Pyruvate (R00226, EC 2.2.1.6). Catalysed by acetolactate synthase I/II/III large subunit: CTJ15_01755, CTJ15_11980, CTJ15_11995, CTJ15_15190, CTJ15_17695; acetolactate synthase I/III small subunit: CTJ15_11990.
2) (S)-2-Acetolactate <=> 3-Hydroxy-3-methyl-2-oxobutanoic acid (R05071, EC 1.1.1.86). Catalysed by ketol-acid reductoisomerase: CTJ15_11985.
3) 3-Hydroxy-3-methyl-2-oxobutanoic acid => (R)-2,3-Dihydroxy-3-methylbutanoate. (R)-2,3-Dihydroxy-3-methylbutanoate + NADP+ <=> 3-Hydroxy-3-methyl-2-oxobutanoic acid + NADPH + H+ (R04440, EC 1.1.1.86). Catalysed by ketol-acid reductoisomerase: CTJ15_11985.
Alternative to steps 2-3: (S)-2-Acetolactate => (R)-2,3-Dihydroxy-3-methylbutanoate. (R)-2,3-Dihydroxy-3-methylbutanoate + NADP+ <=> (S)-2-Acetolactate + NADPH + H+ (R04439, EC 1.1.1.86). Catalysed by ketol-acid reductoisomerase: CTJ15_11985.
4) (R)-2,3-Dihydroxy-3-methylbutanoate => 3-Methyl-2-oxobutanoic acid. (R)-2,3-Dihydroxy-3-methylbutanoate <=> 3-Methyl-2-oxobutanoic acid + H2O (R04441, EC 4.2.1.9). Catalysed by dihydroxy-acid dehydratase: ilvD (CTJ15_09120), CTJ15_15360.
5) 3-Methyl-2-oxobutanoic acid <=> L-Valine. L-Valine + 2-Oxoglutarate <=> 3-Methyl-2-oxobutanoic acid + L-Glutamate (R01214, EC 2.6.1.42). Catalysed by branched-chain amino acid aminotransferase: CTJ15_21620, CTJ15_22060, CTJ15_22230.
6) New starting compound: 2-Oxobutanoate => (S)-2-Aceto-2-hydroxybutanoate. Pyruvate + 2-Oxobutanoate <=> (S)-2-Aceto-2-hydroxybutanoate + CO2 (R08648, EC 2.2.1.6). Catalysed by acetolactate synthase I/II/III large subunit: CTJ15_01755, CTJ15_11980, CTJ15_11995, CTJ15_15190, CTJ15_17695; acetolactate synthase I/III small subunit: CTJ15_11990.
7) (S)-2-Aceto-2-hydroxybutanoate <=> (R)-3-Hydroxy-3-methyl-2-oxopentanoate (R05069, EC 1.1.1.86). Catalysed by ketol-acid reductoisomerase: CTJ15_11985.
8) (R)-3-Hydroxy-3-methyl-2-oxopentanoate => (R)-2,3-Dihydroxy-3-methylpentanoate. (R)-2,3-Dihydroxy-3-methylpentanoate + NADP+ <=> (R)-3-Hydroxy-3-methyl-2-oxopentanoate + NADPH + H+ (R05068, EC 1.1.1.86). Catalysed by ketol-acid reductoisomerase: CTJ15_11985.
9) (R)-2,3-Dihydroxy-3-methylpentanoate => (S)-3-Methyl-2-oxopentanoic acid. (R)-2,3-Dihydroxy-3-methylpentanoate <=> (S)-3-Methyl-2-oxopentanoic acid + H2O (R05070, EC 4.2.1.9). Catalysed by dihydroxy-acid dehydratase: ilvD, CTJ15_15360.
10) (S)-3-Methyl-2-oxopentanoic acid <=> L-Isoleucine. L-Isoleucine + 2-Oxoglutarate <=> (S)-3-Methyl-2-oxopentanoic acid + L-Glutamate (R02199, EC 2.6.1.42). Catalysed by branched-chain amino acid aminotransferase: CTJ15_21620, CTJ15_22060, CTJ15_22230.

Citrate cycle, first carbon oxidation, oxaloacetate => 2-oxoglutarate (module M00010, complete in this genome)
1) Oxaloacetate + Acetyl-CoA => Citrate. Citrate + CoA <=> Acetyl-CoA + H2O + Oxaloacetate (R00351, EC 2.3.3.1, 2.3.3.5). Catalysed by citrate synthase: CTJ15_00115, gltA (CTJ15_05415); 2-methylcitrate synthase: CTJ15_16400.
2) Citrate => Isocitrate. Citrate <=> cis-Aconitate + H2O (R01325, EC 4.2.1.3). Catalysed by aconitate hydratase: acnA (CTJ15_11465). Then: Isocitrate <=> cis-Aconitate + H2O (R01900, EC 4.2.1.3). Catalysed by aconitate hydratase: acnA. Alternatively: Citrate <=> Isocitrate (R01324, EC 4.2.1.3). Catalysed by aconitate hydratase: acnA.
3) Isocitrate => 2-Oxoglutarate. Isocitrate + NADP+ <=> Oxalosuccinate + NADPH + H+ (R01899, EC 1.1.1.42). Catalysed by isocitrate dehydrogenase: CTJ15_23160. Then: Oxalosuccinate <=> 2-Oxoglutarate + CO2 (R00268, EC 1.1.1.42). Catalysed by isocitrate dehydrogenase: CTJ15_23160. Alternatively: Isocitrate + NADP+ <=> 2-Oxoglutarate + CO2 + NADPH + H+ (R00267, EC 1.1.1.42). Catalysed by isocitrate dehydrogenase: CTJ15_23160.

Ornithine biosynthesis, glutamate => ornithine (module M00028, complete in this genome)
1) L-Glutamate => N-Acetyl-L-glutamate. Acetyl-CoA + L-Glutamate <=> CoA + N-Acetyl-L-glutamate (R00259, EC 2.3.1.1). Catalysed by glutamate N-acetyltransferase / amino-acid N-acetyltransferase: CTJ15_05045.
2) N-Acetyl-L-glutamate => N-Acetyl-L-glutamate 5-phosphate. ATP + N-Acetyl-L-glutamate <=> ADP + N-Acetyl-L-glutamate 5-phosphate (R02649, EC 2.7.2.8). Catalysed by acetylglutamate kinase: argB (CTJ15_10330).
3) N-Acetyl-L-glutamate 5-phosphate => N-Acetyl-L-glutamate 5-semialdehyde. N-Acetyl-L-glutamate 5-semialdehyde + Orthophosphate + NADP+ <=> N-Acetyl-L-glutamate 5-phosphate + NADPH + H+ (R03443, EC 1.2.1.38). Catalysed by N-acetyl-gamma-glutamyl-phosphate reductase: argC (CTJ15_10500), CTJ15_22835.
4) N-Acetyl-L-glutamate 5-semialdehyde => N-Acetylornithine. N-Acetylornithine + 2-Oxoglutarate <=> N-Acetyl-L-glutamate 5-semialdehyde + L-Glutamate (R02283, EC 2.6.1.11). Catalysed by acetylornithine/N-succinyldiaminopimelate aminotransferase: CTJ15_12640.
5) N-Acetylornithine => L-Ornithine. N-Acetylornithine + H2O <=> Acetate + L-Ornithine (R00669, EC 3.5.1.16). Catalysed by acetylornithine deacetylase: CTJ15_05485, CTJ15_08695, CTJ15_14910. Alternatively: N-Acetylornithine + L-Glutamate <=> L-Ornithine + N-Acetyl-L-glutamate (R02282, EC 2.3.1.35). Catalysed by glutamate N-acetyltransferase / amino-acid N-acetyltransferase: CTJ15_05045.

Leucine biosynthesis, 2-oxoisovalerate => 2-oxoisocaproate (module M00432, complete in this genome)
1) 3-Methyl-2-oxobutanoic acid + Acetyl-CoA => alpha-Isopropylmalate. alpha-Isopropylmalate + CoA <=> Acetyl-CoA + 3-Methyl-2-oxobutanoic acid + H2O (R01213, EC 2.3.3.13). Catalysed by 2-isopropylmalate synthase: CTJ15_06265.
2) alpha-Isopropylmalate => (2R,3S)-3-Isopropylmalate. alpha-Isopropylmalate <=> 2-Isopropylmaleate + H2O (R03968, EC 4.2.1.33). Catalysed by 3-isopropylmalate/(R)-2-methylmalate dehydratase large subunit: CTJ15_00380, leuC (CTJ15_09715); 3-isopropylmalate/(R)-2-methylmalate dehydratase small subunit: leuD (CTJ15_09710). Then: (2R,3S)-3-Isopropylmalate <=> 2-Isopropylmaleate + H2O (R04001, EC 4.2.1.33). Catalysed by 3-isopropylmalate/(R)-2-methylmalate dehydratase large subunit: CTJ15_00380, leuC; 3-isopropylmalate/(R)-2-methylmalate dehydratase small subunit: leuD.
3) (2R,3S)-3-Isopropylmalate => 4-Methyl-2-oxopentanoate. (2R,3S)-3-Isopropylmalate + NAD+ <=> (2S)-2-Isopropyl-3-oxosuccinate + NADH + H+ (R04426, EC 1.1.1.85). Catalysed by 3-isopropylmalate dehydrogenase: leuB (CTJ15_09705). Then: 4-Methyl-2-oxopentanoate + CO2 <=> (2S)-2-Isopropyl-3-oxosuccinate (R01652). Non-enzymatic.

Isoleucine biosynthesis, pyruvate => 2-oxobutanoate (module M00535, partly present)
1) Pyruvate => (R)-2-Methylmalate. Reaction R07399. No gene is listed for this step.
2) (R)-2-Methylmalate => 2-Methylmaleate. (R)-2-Methylmalate <=> 2-Methylmaleate + H2O (R03896, EC 4.2.1.35). Catalysed by 3-isopropylmalate/(R)-2-methylmalate dehydratase large subunit: CTJ15_00380, leuC; 3-isopropylmalate/(R)-2-methylmalate dehydratase small subunit: leuD.
3) 2-Methylmaleate => D-erythro-3-Methylmalate. 2-Methylmaleate + H2O <=> D-erythro-3-Methylmalate (R03898, EC 4.2.1.35). Catalysed by 3-isopropylmalate/(R)-2-methylmalate dehydratase large subunit: CTJ15_00380, leuC; 3-isopropylmalate/(R)-2-methylmalate dehydratase small subunit: leuD.
4) D-erythro-3-Methylmalate => 2-Oxobutanoate. 2-Oxobutanoate + CO2 + NADH + H+ <=> D-erythro-3-Methylmalate + NAD+ (R00994, EC 1.1.1.85). Catalysed by 3-isopropylmalate dehydrogenase: leuB.

Further reactions
L-Aspartate => 4-Phospho-L-aspartate. ATP + L-Aspartate <=> ADP + 4-Phospho-L-aspartate (R00480, EC 2.7.2.4). Catalysed by aspartate kinase: CTJ15_09935.
4-Phospho-L-aspartate => L-Aspartate 4-semialdehyde. L-Aspartate 4-semialdehyde + Orthophosphate + NADP+ <=> 4-Phospho-L-aspartate + NADPH + H+ (R02291, EC 1.2.1.11). Catalysed by aspartate-semialdehyde dehydrogenase: CTJ15_12040, CTJ15_14770.
Links 2-Oxoglutarate + L-Phenylalanine and L-Glutamate + Phenylpyruvate. L-Phenylalanine + 2-Oxoglutarate <=> Phenylpyruvate + L-Glutamate (R00694, EC 2.6.1.1). Catalysed by aspartate aminotransferase: CTJ15_06150, CTJ15_06155.
Links 2-Oxoglutarate + L-Tyrosine and L-Glutamate + 3-(4-Hydroxyphenyl)pyruvate. L-Tyrosine + 2-Oxoglutarate <=> 3-(4-Hydroxyphenyl)pyruvate + L-Glutamate (R00734, EC 2.6.1.1). Catalysed by aspartate aminotransferase: CTJ15_06150, CTJ15_06155.
2-Oxoglutarate => Succinyl-CoA. 2-Oxoglutarate + CoA + NAD+ <=> Succinyl-CoA + CO2 + NADH + H+ (R08549, EC 1.2.1.105). Catalysed by 2-oxoglutarate dehydrogenase E1 component: sucA (CTJ15_14715); dihydrolipoyl dehydrogenase: lpdA (CTJ15_08435), CTJ15_14665; 2-oxoglutarate dehydrogenase E2 component (dihydrolipoamide succinyltransferase): CTJ15_14710.
2-Oxoadipate => Glutaryl-CoA. 2-Oxoadipate + CoA + NAD+ <=> Glutaryl-CoA + CO2 + NADH + H+ (R01933, EC 1.2.1.-). Catalysed by dihydrolipoyl dehydrogenase: lpdA, CTJ15_14665; 2-oxoglutarate dehydrogenase E2 component (dihydrolipoamide succinyltransferase): CTJ15_14710.
Pyruvate => Acetyl-CoA. Pyruvate + CoA + NAD+ <=> Acetyl-CoA + CO2 + NADH + H+ (R00209, EC 1.2.1.104). Catalysed by pyruvate dehydrogenase E1 component subunit alpha: pdhA (CTJ15_08410); pyruvate dehydrogenase E1 component subunit beta: CTJ15_08415; dihydrolipoyl dehydrogenase: lpdA, CTJ15_14665; pyruvate dehydrogenase E2 component (dihydrolipoyllysine-residue acetyltransferase): CTJ15_08420.
3-Methyl-2-oxobutanoic acid => 2-Methylpropanoyl-CoA. 3-Methyl-2-oxobutanoic acid + CoA + NAD+ <=> 2-Methylpropanoyl-CoA + CO2 + NADH + H+ (R01210, EC 1.2.1.25). Catalysed by dihydrolipoyl dehydrogenase: lpdA, CTJ15_14665.
2-Oxobutanoate <=> (S)-2-Aminobutanoate. (S)-2-Aminobutanoate + 2-Oxoglutarate <=> 2-Oxobutanoate + L-Glutamate (R10991, EC 2.6.1.42). Catalysed by branched-chain amino acid aminotransferase: CTJ15_21620, CTJ15_22060, CTJ15_22230.
(S)-3-Methyl-2-oxopentanoic acid => (S)-2-Methylbutanoyl-CoA. (S)-3-Methyl-2-oxopentanoic acid + CoA + NAD+ <=> (S)-2-Methylbutanoyl-CoA + CO2 + NADH + H+ (R03171, EC 1.2.1.25). Catalysed by dihydrolipoyl dehydrogenase: lpdA, CTJ15_14665.
Oxaloacetate <=> L-Aspartate. L-Aspartate + 2-Oxoglutarate <=> Oxaloacetate + L-Glutamate (R00355, EC 2.6.1.1). Catalysed by aspartate aminotransferase: CTJ15_06150, CTJ15_06155.
alpha-Isopropylmalate => (2R,3S)-3-Isopropylmalate. (2R,3S)-3-Isopropylmalate <=> alpha-Isopropylmalate (R10170, EC 4.2.1.33). Catalysed by 3-isopropylmalate/(R)-2-methylmalate dehydratase large subunit: CTJ15_00380, leuC; 3-isopropylmalate/(R)-2-methylmalate dehydratase small subunit: leuD.
(2R,3S)-3-Isopropylmalate => 4-Methyl-2-oxopentanoate. (2R,3S)-3-Isopropylmalate + NAD+ <=> 4-Methyl-2-oxopentanoate + CO2 + NADH + H+ (R10052, EC 1.1.1.85). Catalysed by 3-isopropylmalate dehydrogenase: leuB.
4-Methyl-2-oxopentanoate <=> L-Leucine. L-Leucine + 2-Oxoglutarate <=> 4-Methyl-2-oxopentanoate + L-Glutamate (R01090, EC 2.6.1.42). Catalysed by branched-chain amino acid aminotransferase: CTJ15_21620, CTJ15_22060, CTJ15_22230.
4-Methyl-2-oxopentanoate => 3-Methylbutanoyl-CoA. 4-Methyl-2-oxopentanoate + CoA + NAD+ <=> 3-Methylbutanoyl-CoA + CO2 + NADH + H+ (R01651, EC 1.2.1.25). Catalysed by dihydrolipoyl dehydrogenase: lpdA, CTJ15_14665.
2-(2'-Methylthio)ethylmalic acid <=> 3-(2'-Methylthio)ethylmalic acid (R08620, EC 4.2.1.170). Catalysed by 3-isopropylmalate/(R)-2-methylmalate dehydratase large subunit: CTJ15_00380, leuC.
Links 2-Oxo-5-methylthiopentanoic acid and Homomethionine. 2-Oxo-5-methylthiopentanoic acid + L-Amino acid <=> Homomethionine + 2-Oxo acid (R08622, EC 2.6.1.-). Catalysed by branched-chain amino acid aminotransferase: CTJ15_21620, CTJ15_22060, CTJ15_22230.
2-(3'-Methylthio)propylmalic acid <=> 3-(3'-Methylthio)propylmalic acid (R08624, EC 4.2.1.170). Catalysed by 3-isopropylmalate/(R)-2-methylmalate dehydratase large subunit: CTJ15_00380, leuC.
Links 2-Oxo-6-methylthiohexanoic acid and Dihomomethionine. 2-Oxo-6-methylthiohexanoic acid + L-Amino acid <=> Dihomomethionine + 2-Oxo acid (R08626, EC 2.6.1.-). Catalysed by branched-chain amino acid aminotransferase: CTJ15_21620, CTJ15_22060, CTJ15_22230.
2-(4'-Methylthio)butylmalic acid <=> 3-(4'-Methylthio)butylmalic acid (R08628, EC 4.2.1.170). Catalysed by 3-isopropylmalate/(R)-2-methylmalate dehydratase large subunit: CTJ15_00380, leuC.
2-(5'-Methylthio)pentylmalic acid <=> 3-(5'-Methylthio)pentylmalic acid (R08634, EC 4.2.1.170). Catalysed by 3-isopropylmalate/(R)-2-methylmalate dehydratase large subunit: CTJ15_00380, leuC.
2-(6'-Methylthio)hexylmalic acid <=> 3-(6'-Methylthio)hexylmalic acid (R08641, EC 4.2.1.170). Catalysed by 3-isopropylmalate/(R)-2-methylmalate dehydratase large subunit: CTJ15_00380, leuC.
2-(7'-Methylthio)heptylmalic acid <=> 3-(7'-Methylthio)heptylmalic acid (R08645, EC 4.2.1.170). Catalysed by 3-isopropylmalate/(R)-2-methylmalate dehydratase large subunit: CTJ15_00380, leuC.

Modules complete in this genome
Valine/isoleucine biosynthesis, pyruvate => valine / 2-oxobutanoate => isoleucine (M00019)
Ornithine biosynthesis, glutamate => ornithine (M00028)
Citrate cycle, first carbon oxidation, oxaloacetate => 2-oxoglutarate (M00010)
Citrate cycle, second carbon oxidation, 2-oxoglutarate => oxaloacetate (M00011)
Leucine biosynthesis, 2-oxoisovalerate => 2-oxoisocaproate (M00432)
Pyruvate oxidation, pyruvate => acetyl-CoA (M00307)

Related pathways
Citrate cycle (TCA cycle); Arginine biosynthesis; Alanine, aspartate and glutamate metabolism; Glycine, serine and threonine metabolism; Cysteine and methionine metabolism; Valine, leucine and isoleucine biosynthesis; Lysine biosynthesis; Lysine degradation; Pyruvate metabolism; Propanoate metabolism; Methane metabolism
